One subsystem of smallmodel (opencobra/cobratoolbox), a genome-scale metabolic model of an organism or community that the file does not name: 3 reactions.
The model file names no subsystems; reactions are grouped by the subsystem or pathway that their identifiers have in BiGG, VMH, KEGG or MetaCyc, so a group may be only a fragment of its pathway.

- DGTP C10H12N5O13P3 [cytosol] → DGTP C10H12N5O13P3 [mitochondrion]. Transport of dGTP into Mitochondria, no gene assigned.
- Nicotinamide adenine dinucleotide [cytosol] ⇌ Nicotinamide adenine dinucleotide [mitochondrion]. Transport of NAD into Mitochondria, no gene assigned.
- Glycolate C2H3O3 [mitochondrion] ⇌ Glycolate C2H3O3 [cytosol]. Transport of Glycolate, Mitochondrial, no gene assigned.

Subsystem: Transport, mitochondria